One subsystem of Gut microbiome atlas model msp_0112, a genome-scale metabolic model of Blautia hydrogenotrophica (metagenomic species pangenome msp_0112): 4 reactions.
The model file names no subsystems; reactions are grouped by the subsystem or pathway that their identifiers have in BiGG, VMH, KEGG or MetaCyc, so a group may be only a fragment of its pathway.

1. Selenomethionine methanethiol-lyase (deaminating), EC 4.4.1.11
   H2O + Selenomethionine <=> NH3 + 2-Oxobutyrate + Methaneselenol  (cytosol)

2. ATP:sulfate adenylyltransferase, EC 2.7.7.4
   ATP + Selenate <=> PPi + Adenylylselenate  (cytosol)

3. Selenocystathionine L-homocysteine-lyase (deaminating), EC 4.4.1.8
   H2O + Selenocystathionine => NH3 + Pyruvate + Selenohomocysteine  (cytosol)

4. Hydrogen selenide:NADP+ oxidoreductase, EC 1.8.1.-
   3 NADPH + 3 H+ + Selenite => 3 H2O + 3 NADP + Selenide  (cytosol)

Subsystem: Selenocompound metabolism